glycolysis III (from glucose) in an organism or community that the file does not name
Subsystem of bin_002 (David-Lee86/min-com-choc), a genome-scale metabolic model of an organism or community that the file does not name. It holds 11 reactions and 13 genes.

- 2-phospho-D-glycerate <=> 3-phospho-D-glycerate in the cytosol. 2-Phospho-D-glycerate 2,3-phosphomutase, encoded by (bin_002_contig22_86109_86801_+) or (bin_002_contig12_54567_55244_+).
- 3-phospho-D-glycerate + ATP <=> 3-phospho-D-glyceroyl phosphate + ADP in the cytosol. ATP:3-phospho-D-glycerate 1-phosphotransferase, encoded by bin_002_contig12_176641_177843_+.
- D-glyceraldehyde 3-phosphate + phosphate + NAD+ <=> H+ + 3-phospho-D-glyceroyl phosphate + NADH in the cytosol. D-Glyceraldehyde-3-phosphate:NAD+ oxidoreductase(phosphorylating), encoded by bin_002_contig12_175499_176521_+.
- 2-phospho-D-glycerate <=> 3-phospho-D-glycerate in the cytosol. phosphoglycerate mutase, encoded by bin_002_contig22_86109_86801_+.
- 2-phospho-D-glycerate <=> phosphoenolpyruvate + H2O in the cytosol. 2-Phospho-D-glycerate hydro-lyase, encoded by (bin_002_contig12_178710_180038_+) or (bin_002_contig21_95733_97022_-).
- H+ + phosphoenolpyruvate + ADP => pyruvate + ATP in the cytosol. ATP:pyruvate O2-phosphotransferase, encoded by bin_002_contig21_67714_69474_-.
- α-D-glucose 6-phosphate <=> β-D-fructofuranose 6-phosphate in the cytosol. beta-D-Glucose 6-phosphate ketol-isomerase, encoded by bin_002_contig24_226309_227661_+.
- ATP + β-D-fructofuranose 6-phosphate => H+ + ADP + β-D-fructofuranose 1,6-bisphosphate in the cytosol. 6-phosphofructokinase, encoded by bin_002_contig21_69560_70522_-.
- β-D-fructofuranose 1,6-bisphosphate <=> glycerone phosphate + D-glyceraldehyde 3-phosphate in the cytosol. 1,6-Diphosphofructose aldolase, encoded by bin_002_contig13_187062_187925_-.
- D-glyceraldehyde 3-phosphate <=> glycerone phosphate in the cytosol. D-Glyceraldehyde-3-phosphate ketol-isomerase, encoded by bin_002_contig12_177870_178628_+.
- D-glucopyranose + ATP => D-glucopyranose 6-phosphate + ADP + H+ in the cytosol. ATP:D-glucose 6-phosphotransferase, encoded by (bin_002_contig19_138196_139083_-) or (bin_002_contig18_207481_208443_-).